AGORA2 Blautia nov ERR2230110: Purine synthesis
Organism: Blautia nov ERR2230110
11 reactions and 9 genes.

1. adenylsuccinate lyase, EC 4.3.2.2
   N6-(1,2-Dicarboxyethyl)-AMP <-> AMP + Fumarate  (cytosol)
   Genes: ERR2230110.contigs.RAST.CDS.1717

2. adenylosuccinate lyase, EC 4.3.2.2
   (S)-2-[5-Amino-1-(5-phospho-D-ribosyl)imidazole-4-carboxamido]succinate <-> 5-Amino-1-(5-Phospho-D-ribosyl)imidazole-4-carboxamide + Fumarate  (cytosol)
   Genes: ERR2230110.contigs.RAST.CDS.1717

3. Phosphoribosylaminoimidazolecarboxamide Formyltransferase, EC 2.1.2.3
   10-Formyltetrahydrofolate + 5-Amino-1-(5-Phospho-D-ribosyl)imidazole-4-carboxamide <-> 5-Formamido-1-(5-phospho-D-ribosyl)imidazole-4-carboxamide + 5,6,7,8-Tetrahydrofolate  (cytosol)
   Genes: ERR2230110.contigs.RAST.CDS.2739 and ERR2230110.contigs.RAST.CDS.2739

4. IMP Cyclohydrolase, EC 2.1.2.3, 3.5.4.10
   H2O + IMP <-> 5-Formamido-1-(5-phospho-D-ribosyl)imidazole-4-carboxamide  (cytosol)
   Genes: ERR2230110.contigs.RAST.CDS.2739 and ERR2230110.contigs.RAST.CDS.2739

5. Glutamine Phosphoribosyldiphosphate Amidotransferase, EC 2.4.2.14
   L-glutamine + H2O + 5-Phospho-alpha-D-ribose 1-diphosphate -> L-glutamate + Diphosphate + 5-Phospho-beta-D-ribosylamine  (cytosol)
   Genes: ERR2230110.contigs.RAST.CDS.152

6. phosphoribosylglycinamide synthetase, EC 6.3.4.13
   ATP + Glycine + 5-Phospho-beta-D-ribosylamine -> ADP + N1-(5-Phospho-D-ribosyl)glycinamide + H+ + phosphate  (cytosol)
   Genes: ERR2230110.contigs.RAST.CDS.1514

7. phosphoribosylglycinamide formyltransferase, irreversible, EC 2.1.2.2
   10-Formyltetrahydrofolate + N1-(5-Phospho-D-ribosyl)glycinamide -> N2-Formyl-N1-(5-phospho-D-ribosyl)glycinamide + H+ + 5,6,7,8-Tetrahydrofolate  (cytosol)
   Genes: ERR2230110.contigs.RAST.CDS.1513

8. Phosphoribosylformylglycinamidine Synthase, EC 6.3.5.3
   ATP + N2-Formyl-N1-(5-phospho-D-ribosyl)glycinamide + L-glutamine + H2O -> ADP + 2-(Formamido)-N1-(5-phospho-D-ribosyl)acetamidine + L-glutamate + H+ + phosphate  (cytosol)
   Genes: unknown gene and ERR2230110.contigs.RAST.CDS.1668 and ERR2230110.contigs.RAST.CDS.1668

9. phosphoribosylaminoimidazole synthase, EC 6.3.3.1
   ATP + 2-(Formamido)-N1-(5-phospho-D-ribosyl)acetamidine -> ADP + 5-amino-1-(5-phospho-D-ribosyl)imidazole + 2 H+ + phosphate  (cytosol)
   Genes: ERR2230110.contigs.RAST.CDS.1512

10. Phosphoribosylaminoimidazole carboxylase, EC 4.1.1.21
   5-amino-1-(5-phospho-D-ribosyl)imidazole + ATP + Bicarbonate -> 5-amino-1-(5-phospho-D-ribosyl)imidazole-4-carboxylate + ADP + H+ + phosphate  (cytosol)
   Genes: ERR2230110.contigs.RAST.CDS.1511 and unknown gene

11. phosphoribosylaminoimidazolesuccinocarboxamide synthase, EC 6.3.2.6
   5-amino-1-(5-phospho-D-ribosyl)imidazole-4-carboxylate + L-aspartate + ATP -> (S)-2-[5-Amino-1-(5-phospho-D-ribosyl)imidazole-4-carboxamido]succinate + ADP + H+ + phosphate  (cytosol)
   Genes: ERR2230110.contigs.RAST.CDS.2842

Genes: ERR2230110.contigs.RAST.CDS.1717, ERR2230110.contigs.RAST.CDS.2739, ERR2230110.contigs.RAST.CDS.1511, ERR2230110.contigs.RAST.CDS.1513, ERR2230110.contigs.RAST.CDS.152, ERR2230110.contigs.RAST.CDS.1514, ERR2230110.contigs.RAST.CDS.1512, ERR2230110.contigs.RAST.CDS.2842, ERR2230110.contigs.RAST.CDS.1668